MLST in Staphylococcus aureus subsp. aureus USA300
Subsystem of Staphylococcus aureus subsp. aureus USA300 SEED model (ModelSEED/ProjectNotebooks), a genome-scale metabolic model of Staphylococcus aureus subsp. aureus USA300. It holds 5 reactions and 6 genes.

- Phosphate + Acetyl-CoA + H+ ⇌ CoA + Acetylphosphate in the cytosol. Acetyl-CoA:orthophosphate acetyltransferase (EC 2.3.1.8), encoded by peg.650.
- ATP + dGMP ⇌ ADP + dGDP in the cytosol. ATP:(d)GMP phosphotransferase (EC 2.7.4.8), encoded by peg.287.
- ATP + GMP ⇌ ADP + GDP in the cytosol. ATP:(d)GMP phosphotransferase (EC 2.7.4.8), encoded by peg.287.
- Glyceraldehyde3-phosphate ⇌ Glycerone-phosphate in the cytosol. D-Glyceraldehyde-3-phosphate ketol-isomerase (EC 5.3.1.1), encoded by peg.2050.
- ADP + H+ + Carbamoylphosphate → ATP + CO2 + NH3 in the cytosol. ATP:carbamate phosphotransferase (EC 2.7.2.2), encoded by (peg.1992) or (peg.629) or (peg.2492).